ZS_bin_23_pep (JianfengLiu1/Biohydrogen_GEMs_iMeta), a genome-scale metabolic model of an organism or community that the file does not name: subsystems with one or two reactions
The model file names no subsystems; reactions are grouped by the subsystem or pathway that their identifiers have in BiGG, VMH, KEGG or MetaCyc, so a group may be only a fragment of its pathway.

1 2 Propanediol Catabolism
- (R)-Propane-1,2-diol → H2O + Propanal in the cytosol. R Propane 1 2 diol dehydratase, no gene assigned.
- CoA + NAD+ + Propanal → H+ + NADH + Propanoyl-CoA in the cytosol. Methylmalonate-semialdehyde dehydrogenase (propanol) (EC 1.2.1.87), encoded by ZS_bin_23_GM000863.

Aminosugars metabolism
- N-Acetyl-D-glucosamine 6-phosphate ⇌ N-Acetyl-D-glucosamine 1-phosphate in the cytosol. Phosphoacetylglucosamine mutase (EC 5.4.2.3), no gene assigned.

Vitamins and Cofactor Biosynthesis
- CoA + H2O → 2 H+ + Pantetheine 4'-phosphate + Adenosine 3',5'-bisphosphate in the cytosol. Acyl Carrier Protein Synthase (EC 3.6.1.-), no gene assigned.

Nucleotides
- ADPglucose + H2O → AMP + D-Glucose 1-phosphate + 2 H+ in the cytosol. ADPglucose diphosphatase (EC 3.6.1.13, 3.6.1.21, 3.6.1.9), no gene assigned.
- ATP + H+ + Sulfate → Adenosine 5'-phosphosulfate + Diphosphate in the cytosol. Sulfate adenylyltransferase (EC 2.7.7.4), encoded by ZS_bin_23_GM000531 or ZS_bin_23_GM000533 or (ZS_bin_23_GM000531 and ZS_bin_23_GM000532).

IMP Biosynthesis
- 5-amino-1-(5-phospho-D-ribosyl)imidazole + CO2 ⇌ 5-amino-1-(5-phospho-D-ribosyl)imidazole-4-carboxylate + H+ in the cytosol. Phosphoribosylaminoimidazole carboxylase (EC 4.1.1.21), encoded by ZS_bin_23_GM000470.

Sulfur metabolism
- Aminoacetaldehyde + H2O + NAD+ ⇌ Glycine + 2 H+ + NADH in the cytosol. Aminoacetaldehyde oxidation, no gene assigned.
- 2 H+ + Adenosine 3',5'-bisphosphate + Sulfate ⇌ H2O + 3'-Phosphoadenylyl sulfate in the cytosol. PAPSSH (EC 3.6.2.2), no gene assigned.

Carbohydrate Metabolism
- N-Acetyl-D-mannosamine + ATP → N-Acetyl-D-mannosamine 6-phosphate + ADP + H+ in the cytosol. N-acetyl-D-mannosamine kinase, encoded by ZS_bin_23_GM000663.
- Alpha D-glucose ⇌ D-Glucose in the cytosol. Aldose 1-epimerase (EC 5.1.3.3), encoded by ZS_bin_23_GM000194.

Pentose and glucuronate interconversions
- L-Arabinose + H+ + NADPH → L Arabinitol + NADP+ in the cytosol. Arabinose reductase (EC 1.1.1.2, 1.1.1.21), encoded by ZS_bin_23_GM000674.
- ATP + D-Ribulose → ADP + H+ + D-Ribulose 5-phosphate in the cytosol. D-ribulokinase (D-ribulose) (EC 2.7.1.16, 2.7.1.47), encoded by ZS_bin_23_GM000437.

Aromatic Compound degradation
- ATP + Benzoate + CoA + 4 H+ → AMP + Benzoyl-CoA + Diphosphate in the cytosol. Benzoate CoA ligase (EC 6.2.1.25), no gene assigned.
- CoA + 4 H+ + O-Succinylbenzoyl-CoA ⇌ Benzoyl-CoA + Succinyl-CoA in the cytosol. Benzoylsuccinyl-CoA thiolase, no gene assigned.

Alternate Carbon and Nitrogen source, Nucleotide Metabolism
- 3-Ureidoisobutyrate + H2O + 2 H+ → L-3-Amino-isobutanoate + CO2 + Ammonium in the cytosol. Beta ureidopropionase, no gene assigned.

ROS Detoxification
- 2 Hydrogen peroxide → 2 H2O + O2 in the cytosol. Catalase (EC 1.11.1.21, 1.11.1.6), encoded by ZS_bin_23_GM000123.

Alternate Carbon and Nitrogen source, Amines and Polyamines Metabolism
- Choline sulfate + H2O → Choline + H+ + Sulfate in the cytosol. CHOLINE-SULFATASE-RXN (EC 3.1.6.6), encoded by ZS_bin_23_GM000733.

Alternate Carbon and Nitrogen source, D Amino acids Metabolism
- FAD + H2O + D-Serine → FADH2 + Hydroxypyruvate + Ammonium in the cytosol. D Amino acid dehydrogenase  ser D, no gene assigned.
- L-Methionine ⇌ D-Methionine in the cytosol. Methionine racemase, no gene assigned.

Pyrimidine catabolism
- 5,6-Dihydrothymine + H2O → 3-Ureidoisobutyrate + H+ in the cytosol. Dihydropyrimidinase (dihydrothymine) (EC 3.5.2.2), no gene assigned.
- 5,6-Dihydrothymine + NADP+ ⇌ H+ + NADPH + Thymine in the cytosol. Dihydrothymin dehydrogenase (NADP) (EC 1.3.1.2), no gene assigned.

Inositol Metabolism
- D-2,3-Diketo 4-deoxy-epi-inositol + H2O → 2-Deoxy-5-keto-D-gluconic acid + H+ in the cytosol. D-2,3-Diketo 4-deoxy-epi-inositol dehydratase (EC 3.7.1), encoded by ZS_bin_23_GM000861.
- CoA + Malonate semialdehyde + NAD+ → Acetyl-CoA + CO2 + NADH in the cytosol. Methylmalonate-semialdehyde dehydrogenase (malonic semialdehyde) (EC 1.2.1.18, 1.2.1.27), encoded by ZS_bin_23_GM000863.

Valine, leucine and isoleucine degradation
- 2-Methylprop-2-enoyl-CoA + H2O → (S)-3-Hydroxyisobutyryl-CoA in the cytosol. 3-hydroxyacyl-CoA dehydratase (3-hydroxyisobutyryl-CoA) (mitochondria) (EC 4.2.1.17), no gene assigned.

Formaldehyde Metabolism
- 2 Formaldehyde + H2O → Formate + H+ + Methanol in the cytosol. Formaldehyde dismutase, no gene assigned.

Iron uptake and metabolism
- Iron (Fe3+) + Pyoverdine P putida specific ⇌ Ferrypyoverdine P putida KT2440 specific in the extracellular space. Ferripyoverdine complex formation  P putida KT2440 specific, spontaneous (no gene).

One carbon pool by folate
- N1-(5-Phospho-D-ribosyl)glycinamide + H2O + 5,10-Methenyltetrahydrofolate → N2-Formyl-N1-(5-phospho-D-ribosyl)glycinamide + 2 H+ + 5,6,7,8-Tetrahydrofolate in the cytosol. FGFT_1, encoded by ZS_bin_23_GM000505.

Cholesterol metabolism
- Farnesyl diphosphate + Isopentenyl diphosphate → Geranylgeranyl diphosphate + Diphosphate in the cytosol. Farnesyltranstransferase (EC 2.5.1.29), encoded by ZS_bin_23_GM000207.

Galactose metabolism
- D-Galactose 6-phosphate ⇌ D-Tagatose 6-phosphate in the cytosol. Galactose-6-phosphate isomerase, encoded by ZS_bin_23_GM001300.

Energy Production and Conversion
- Glyceraldehyde 3-phosphate + NAD+ + Phosphate → 3-Phospho-D-glyceroyl phosphate + NADH + H+ in the cytosol. Glyceraldehyde-3-phosphate dehydrogenase, encoded by ZS_bin_23_GM001184.

Purine metabolism
- ATP + GTP + 6 H+ → AMP + PppGpp in the cytosol. GDPDPKE, encoded by ZS_bin_23_GM001140.
- H2O + PppGpp → GTP + 7 H+ + Diphosphate in the cytosol. PPGPPDPE, encoded by ZS_bin_23_GM001140.

Glucan Metabolism
- Beta-1,3/1,4-glucan (Barley, n=4, Glc beta1->3,4 Glc) + 3 H2O → 4 D-Glucose in the cytosol. Glucan hydrolysis by beta-1,4- and beta-1,3 glucosidase, encoded by ZS_bin_23_GM001126.
- Beta-1,3/1,4-glucan (Barley, n=6, Glc beta1->3,4 Glc) + 5 H2O → 6 D-Glucose in the cytosol. Glucan hydrolysis by beta-1,4- and beta-1,3 glucosidase, encoded by ZS_bin_23_GM001126.

Glyoxylate Metabolism
- ATP + (R)-Glycerate → 3-Phospho-D-glycerate + ADP + H+ in the cytosol. Glycerate kinase (EC 2.7.1.31), encoded by ZS_bin_23_GM001357.

Lipids
- 3-Hydroxy-2-methylpropanoate + NAD+ → H+ + S Methylmalonate semialdehyde + NADH in the cytosol. 3 hydroxyacyl CoA dehydrogenase, no gene assigned.

Nitrite metabolism
- 2 H+ + Hydroxylamine + NADH ⇌ H2O + NAD+ + Ammonium in the cytosol. Hydroxylamine reductase (EC 1.7.1.10, 1.7.99.1), encoded by ZS_bin_23_GM000204.

Butanoate metabolism
- CO2 + H2O ⇌ H+ + Bicarbonate in the cytosol. HCO3 equilibration reaction (EC 4.2.1.1), spontaneous (no gene).

Histidine metabolism
- L-Glutamate + 3-(Imidazol-4-yl)-2-oxopropyl phosphate → 2-Oxoglutarate + L-Histidinol phosphate in the cytosol. Histidinol-phosphate transaminase (EC 2.6.1.9), encoded by ZS_bin_23_GM000077.
- ATP + Alpha-D-Ribose 5-phosphate ⇌ AMP + H+ + 5-Phospho-alpha-D-ribose 1-diphosphate in the cytosol. Phosphoribosylpyrophosphate synthetase (EC 2.7.6.1), no gene assigned.

Inorganic polyphosphates metabolism
- H2O + Diphosphate → 2 Phosphate + H+ in the cytosol. Inorganic diphosphatase, no gene assigned.

Amino acid metabolism: Valine, Leucine and Isoleucine biosynthesis
- (S)-2-Aceto-2-hydroxybutanoate → (R)-3-Hydroxy-3-methyl-2-oxopentanoate in the cytosol. Ketol-acid reductoisomerase, encoded by ZS_bin_23_GM001066.
- (R)-3-Hydroxy-3-methyl-2-oxopentanoate + H+ + NADPH → (R)-2,3-Dihydroxy-3-methylpentanoate + NADP+ in the cytosol. Ketol-acid reductoisomerase, (R)-2,3-Dihydroxy-3-methylpentanoate forming, encoded by ZS_bin_23_GM001066.

Laminarine Metabolism
- H2O + Laminaribiose → 2 D-Glucose in the cytosol. Laminaribiase, encoded by ZS_bin_23_GM001126.

Fructose and mannose metabolism
- GTP + H+ + D-Mannose 1-phosphate → GDP-D-mannose + Diphosphate in the cytosol. Mannose 1 phosphate guanylyltransferase (EC 2.7.7.13), encoded by ZS_bin_23_GM001076.

Terpenoid backbone biosynthesis
- 2-C-methyl-D-erythritol 2,4-cyclodiphosphate + Reduced ferredoxin + H+ ⇌ Oxidized ferredoxin + 1-hydroxy-2-methyl-2-(E)-butenyl 4-diphosphate + H2O in the cytosol. MECDPDH4E, encoded by ZS_bin_23_GM001387.

Cofactor and Prosthetic Group Biosynthesis, Terpenoid backbone biosynthesis
- 2-C-methyl-D-erythritol 4-phosphate + CTP + H+ → 4-(cytidine 5'-diphospho)-2-C-methyl-D-erythritol + Diphosphate in the cytosol. 2-C-methyl-D-erythritol 4-phosphate cytidylyltransferase, encoded by ZS_bin_23_GM000675.

Methylglyoxal Metabolism
- Dihydroxyacetone phosphate → Methylglyoxal + Phosphate in the cytosol. Methylglyoxal synthase (EC 4.2.3.3), encoded by ZS_bin_23_GM000695 (can also be spontaneous).

Oxidoreduction of electron transfer metabolites
- 4.5 H+ [cytosol] + NADH [cytosol] + Ubiquinone-8 [cytosol] → 3.5 H+ [extracellular space] + NAD+ [cytosol] + Ubiquinol-8 [cytosol]. NADH dehydrogenase (ubiquinone-8 & 3.5 protons) (EC 1.6.5.3), encoded by ZS_bin_23_GM001309 and ZS_bin_23_GM001313.

Nucleotides and nucleic acids
- GTP + NAD+ → GDP + H+ + NADP+ in the cytosol. NAD kinase  GTP (EC 2.7.1.23), no gene assigned.
- ATP + 2-(Formamido)-N1-(5-phospho-D-ribosyl)acetamidine → ADP + 5-amino-1-(5-phospho-D-ribosyl)imidazole + H+ + Phosphate in the cytosol. Phosphoribosylaminoimidazole synthetase (EC 6.3.3.1), encoded by ZS_bin_23_GM000504.

NAD Metabolism
- ATP + Deamino-NAD+ + L-Glutamine + H2O → AMP + L-Glutamate + H+ + NAD+ + Diphosphate in the cytosol. Nicotinate-mononucleotide adenylyltransferase (EC 6.3.5.1), encoded by ZS_bin_23_GM000098.

Other
- H+ + Ammonia ⇌ Ammonium in the cytosol. Ammomnium proton dissociation, spontaneous (no gene).

Biomass and maintenance functions
- ATP + H2O → ADP + H+ + Phosphate in the cytosol. Nucleoside-triphosphatase (ATP) (EC 3.6.1.15, 3.6.1.3, 3.6.1.5, 3.6.1.8, 3.6.3.1, 3.6.3.10, 3.6.3.11, 3.6.3.12, 3.6.3.14, 3.6.3.15, 3.6.3.16, 3.6.3.17, 3.6.3.18, 3.6.3.19, 3.6.3.2, 3.6.3.20, 3.6.3.21, 3.6.3.22, 3.6.3.23, 3.6.3.24, 3.6.3.25, 3.6.3.26, 3.6.3.27, 3.6.3.28, 3.6.3.29, 3.6.3.3, 3.6.3.30, 3.6.3.31, 3.6.3.32, 3.6.3.33, 3.6.3.34, 3.6.3.35, 3.6.3.36, 3.6.3.37, 3.6.3.38, 3.6.3.39, 3.6.3.4, 3.6.3.40, 3.6.3.41, 3.6.3.42, 3.6.3.43, 3.6.3.44, 3.6.3.46, 3.6.3.47, 3.6.3.48, 3.6.3.49, 3.6.3.5, 3.6.3.50, 3.6.3.51, 3.6.3.52, 3.6.3.53, 3.6.3.54, 3.6.3.6, 3.6.3.7, 3.6.3.8, 3.6.3.9, 3.6.4.1, 3.6.4.10, 3.6.4.11, 3.6.4.12, 3.6.4.13, 3.6.4.2, 3.6.4.3, 3.6.4.4, 3.6.4.5, 3.6.4.6, 3.6.4.7, 3.6.4.8, 3.6.4.9), encoded by ZS_bin_23_GM000941.
- ATP + H2O → ADP + H+ + Phosphate in the cytosol. ATP maintenance requirement (EC 3.6.1.15, 3.6.1.3, 3.6.1.5), no gene assigned.

Vitamin B6 metabolism
- 2-Oxoglutarate + Pyridoxamine 5'-phosphate → D-Glutamate + Pyridoxal 5'-phosphate in the cytosol. P52O, no gene assigned.

TCA cycle
- ATP + Bicarbonate + Pyruvate → ADP + H+ + Oxaloacetate + Phosphate in the cytosol. Pyruvate carboxylase (EC 6.4.1.1), encoded by ZS_bin_23_GM000750.

Purine metabolism (De novo)
- ATP + 2-(Formamido)-N1-(5-phospho-D-ribosyl)acetamidine → ADP + 5-amino-1-(5-phospho-D-ribosyl)imidazole + Phosphate + H+ in the cytosol. Phosphoribosylformylglycinamidine cyclo-ligase (EC 6.3.3.1), encoded by ZS_bin_23_GM000504.

Sulfur Cysteine and methionine metabolism
- 6 Reduced ferredoxin + 8 H+ + Sulfite → 6 Oxidized ferredoxin + 3 H2O + Hydrogen sulfide in the cytosol. Ferredoxin-sulfite reductase (EC 1.8.7.1), no gene assigned.

Thiamine metabolism
- ATP + Thiamin → AMP + H+ + Thiamine diphosphate in the cytosol. Thiamine diphosphokinase (EC 2.7.6.2), no gene assigned.

Nucleotide interconversion
- DUMP + Reduced FMN + 5,10-Methylenetetrahydrofolate → DTMP + FMN C17H19N4O9P + 5,6,7,8-Tetrahydrofolate in the cytosol. TMDSf (EC 2.1.1.45), no gene assigned.

Aminosugar metabolism
- H2O + UDP-N-acetyl-D-glucosamine ⇌ N-Acetyl-D-mannosamine + H+ + UDP in the cytosol. UDP-N-acetyl-D-glucosamine 2-epimerase (Hydrolysis) (EC 3.2.1.183, 5.1.3.14, 5.1.3.7), encoded by ZS_bin_23_GM001437.

Cell Wall/Membrane/Envelope Metabolism
- Phosphoenolpyruvate + UDP-N-acetyl-D-glucosamine → Phosphate + UDP-N-acetyl-3-O-(1-carboxyvinyl)-D-glucosamine in the cytosol. UDP-N-acetylglucosamine 1-carboxyvinyltransferase, encoded by ZS_bin_23_GM001007.

Amino sugar and nucleotide sugar metabolism
- H+ + NADH + UDP-N-acetyl-3-O-(1-carboxyvinyl)-D-glucosamine → NAD+ + UDP-N-acetylmuramate in the cytosol. UAGHD, encoded by ZS_bin_23_GM000665.

Xylan Metabolism
- 2 H2O + Xylotriose ⇌ 3 D-Xylose in the cytosol. Exo-xylosidase, encoded by ZS_bin_23_GM001126.
- H2O + Xylobiose ⇌ 2 D-Xylose in the cytosol. Exo-xylosidase, encoded by ZS_bin_23_GM001126.

Channel-type facilitator
- Zinc [extracellular space] → Zinc [cytosol]. Cation Diffusion Facilitator (Cdf) Tcdb:2.A.4.2.3, encoded by ZS_bin_23_GM000127.